Taurine and hypotaurine metabolism in an organism or community that the file does not name
Subsystem of bin33.mdl (vicru93/Community-scale-metabolic-modelling-in-AD), a genome-scale metabolic model of an organism or community that the file does not name. It holds 3 reactions and 6 genes.
The model file names no subsystems; reactions are grouped by the subsystem or pathway that their identifiers have in BiGG, VMH, KEGG or MetaCyc, so a group may be only a fragment of its pathway.

reaction | equation | compartment | EC | gene rule | PMID
rxn00225_c0: ATP:acetate phosphotransferase | ATP + Acetate <=> ADP + Acetylphosphate | cytosol | 2.7.2.1, 2.7.2.15 | bin33.fa_assembly.RAST.CDS.121 and bin33.fa_assembly.RAST.CDS.121_mRNA | -
rxn00173_c0: acetyl-CoA:phosphate acetyltransferase | Phosphate + Acetyl-CoA <=> CoA + Acetylphosphate | cytosol | 2.3.1.8 | bin33.fa_assembly.RAST.CDS.122 and bin33.fa_assembly.RAST.CDS.122_mRNA | -
rxn03923_c0: acetyl-phosphate:sulfite S-acetyltransferase (acyl-phosphate hydrolysing, 2-oxoethyl-forming) | Phosphate + Sulfoacetaldehyde <=> Sulfite + Acetylphosphate | cytosol | 2.3.3.15 | bin33.fa_assembly.RAST.CDS.909 and bin33.fa_assembly.RAST.CDS.909_mRNA | -

Genes: bin33.fa_assembly.RAST.CDS.121, bin33.fa_assembly.RAST.CDS.121_mRNA, bin33.fa_assembly.RAST.CDS.122, bin33.fa_assembly.RAST.CDS.122_mRNA, bin33.fa_assembly.RAST.CDS.909, bin33.fa_assembly.RAST.CDS.909_mRNA